One subsystem of Path2Models BMID000000140656, a genome-scale metabolic model of Clostridium difficile (strain 630): 7 reactions and 5 genes.
The model assigns no subsystems; reactions are grouped by the KEGG pathway of their KEGG reaction, so a group may be only a fragment of its pathway. Arrows are two-way because the pipeline did not curate directions.

- H2O + (2E)-Octadecenoyl-[acp] ⇌ 3-Hydroxyoctadecanoyl-[acp] in the intracellular. R07764 (EC 4.2.1.134), encoded by CD630_01280. KEGG R07764.
- H(+) + 3-Oxostearoyl-[acp] + NADPH ⇌ 3-Hydroxyoctadecanoyl-[acp] + NADP(+) in the intracellular. R07763 (EC 1.1.1.100), encoded by CD630_11820 or CD630_25770. KEGG R07763.
- H(+) + 3-oxooctadecanoyl-CoA(4-) + NADPH ⇌ 3-hydroxyoctadecanoyl-CoA(4-) + NADP(+) in the intracellular. R07759 (EC 1.1.1.-, 1.1.1.211, 1.1.1.330), encoded by CD630_11820 or CD630_25770. KEGG R07759.
- CO(2) + 3-Oxostearoyl-[acp] + holo-[acyl-carrier protein] ⇌ carboxyacetyl-[acyl-carrier protein] + palmitoyl-[acyl-carrier protein] in the intracellular. R07762 (EC 2.3.1.179, 2.3.1.199, 2.3.1.41), encoded by CD630_11840. KEGG R07762.
- H(+) + NADH(2-) + (2E)-Octadecenoyl-[acp] ⇌ Octadecanoyl-[acyl-carrier protein] + NAD(+) in the intracellular. R07765 (EC 1.3.1.93), encoded by CD630_11800. KEGG R07765.
- H2O + palmitoyl-CoA ⇌ H(+) + palmitate + CoA in the intracellular. Palmitoyl-CoA hydrolase (EC 3.1.2.2, 3.1.2.22), no gene assigned. KEGG R01274.
- H2O + stearoyl-CoA(4-) ⇌ H(+) + CoA + stearate in the intracellular. Stearoyl-CoA hydrolase (EC 3.1.2.2, 3.1.2.20), no gene assigned. KEGG R08174.

Genes: CD630_01280, CD630_11840, CD630_11820, CD630_25770, CD630_11800

Subsystem: Biosynthesis of unsaturated fatty acids